Pathway: Porphyrin metabolism - Streptococcus pneumoniae CGSP14 (serotype 14)
KEGG pathway spw00860
Organism: Streptococcus pneumoniae CGSP14 (serotype 14) (Prokaryotes > Bacteria > Bacilli > Streptococcus)
Genes are placed on KEGG's reference pathway by orthology. The organism may not use every step.
Class: Metabolism > Metabolism of cofactors and vitamins

[Reactions]
Protoporphyrin => Heme. Protoporphyrin + Fe2+ <=> Heme + 2 H+ (R00310, EC 4.98.1.1). Catalysed by protoporphyrin/coproporphyrin ferrochelatase: hemH (SPCG_0985).
Coproporphyrin III => Fe-coproporphyrin III. Fe-coproporphyrin III + 2 H+ <=> Coproporphyrin III + Fe2+ (R11329, EC 4.99.1.9). Catalysed by protoporphyrin/coproporphyrin ferrochelatase: hemH.
